Biosynthesis of nucleotide sugars - Emergencia timonensis
KEGG pathway etm01250
Organism: Emergencia timonensis (Prokaryotes > Bacteria > Clostridia > Emergencia)
The steps and any description are KEGG's general ones. This genome's genes are matched to them by orthology.
Class: Pathway map

[UDP-MurNAc biosynthesis, Fru-6P => UDP-MurNAc (module M00995, complete in this genome)]
1. D-Fructose 6-phosphate => D-Glucosamine 6-phosphate. L-Glutamine + D-Fructose 6-phosphate <=> L-Glutamate + D-Glucosamine 6-phosphate (R00768, EC 2.6.1.16). Catalysed by glutamine---fructose-6-phosphate transaminase (isomerizing): glmS (CE91St48_09570).
2. D-Glucosamine 6-phosphate => alpha-D-Glucosamine 1-phosphate. alpha-D-Glucosamine 1-phosphate <=> D-Glucosamine 6-phosphate (R02060, EC 5.4.2.10). Catalysed by phosphoglucosamine mutase: glmM (CE91St48_09560).
3. alpha-D-Glucosamine 1-phosphate => N-Acetyl-alpha-D-glucosamine 1-phosphate. Acetyl-CoA + alpha-D-Glucosamine 1-phosphate <=> CoA + N-Acetyl-alpha-D-glucosamine 1-phosphate (R05332, EC 2.3.1.157). Catalysed by bifunctional UDP-N-acetylglucosamine pyrophosphorylase / glucosamine-1-phosphate N-acetyltransferase: CE91St48_23060.
4. N-Acetyl-alpha-D-glucosamine 1-phosphate => UDP-N-acetyl-alpha-D-glucosamine. UTP + N-Acetyl-alpha-D-glucosamine 1-phosphate <=> Diphosphate + UDP-N-acetyl-alpha-D-glucosamine (R00416, EC 2.7.7.23). Catalysed by bifunctional UDP-N-acetylglucosamine pyrophosphorylase / glucosamine-1-phosphate N-acetyltransferase: CE91St48_23060.
5. UDP-N-acetyl-alpha-D-glucosamine => UDP-N-acetyl-3-(1-carboxyvinyl)-D-glucosamine. Phosphoenolpyruvate + UDP-N-acetyl-alpha-D-glucosamine <=> UDP-N-acetyl-3-(1-carboxyvinyl)-D-glucosamine + Orthophosphate (R00660, EC 2.5.1.7). Catalysed by UDP-N-acetylglucosamine 1-carboxyvinyltransferase: murA (CE91St48_34920).
6. UDP-N-acetyl-3-(1-carboxyvinyl)-D-glucosamine => UDP-N-acetylmuramate. UDP-N-acetylmuramate + NAD+ <=> UDP-N-acetyl-3-(1-carboxyvinyl)-D-glucosamine + NADH + H+ (R03191, EC 1.3.1.98). Catalysed by UDP-N-acetylmuramate dehydrogenase: murB (CE91St48_34210). Alternatively: UDP-N-acetylmuramate + NADP+ <=> UDP-N-acetyl-3-(1-carboxyvinyl)-D-glucosamine + NADPH + H+ (R03192, EC 1.3.1.98). Catalysed by UDP-N-acetylmuramate dehydrogenase: murB.

[Further reactions]
  alpha-D-Glucose 6-phosphate => D-Glucose 1-phosphate. D-Glucose 1-phosphate <=> alpha-D-Glucose 6-phosphate (R00959, EC 5.4.2.2). Catalysed by phosphoglucomutase: pgm (CE91St48_19050).
  alpha-D-Glucose 6-phosphate <=> D-Fructose 6-phosphate (R13199, EC 5.3.1.9). Catalysed by glucose-6-phosphate isomerase: CE91St48_03140.

[Modules complete in this genome]
  UDP-GlcNAc biosynthesis, prokaryotes, Fru-6P => UDP-GlcNAc (M00909)
  UDP-MurNAc biosynthesis, Fru-6P => UDP-MurNAc (M00995)
